One subsystem of workspaceWorkingMsiModel25Aug (franciscozorrilla/Chalmers-iGEM2018), a genome-scale metabolic model of an organism or community that the file does not name: 15 reactions.

1. HMR_4304, EC 1.1.1.49
   m01968c + m02554c → m01961c + m02039c + m02555c

2. HMR_4623, EC 3.1.1.31
   m01961c + m02040c → m01169c

3. HMR_4473, EC 1.1.1.44
   m01169c + m02554c → m01596c + m02039c + m02555c + m02846c

4. HMR_4351, EC 5.3.1.6
   m02845c ⇌ m02846c

5. HMR_4477, EC 5.1.3.1
   m01761c ⇌ m02846c

6. HMR_4354, EC 5.4.2.2, 5.4.2.7
   m02844c ⇌ m02845c

7. HMR_4052, EC 2.7.6.1
   m01371c + m02845c → m01334c + m02806c

8. HMR_4350, EC 2.7.1.15
   m01285c + m02845c ⇌ m01371c + m02843c

9. HMR_8074, EC 2.7.1.15
   m01371c + m01672c → m00640c + m01285c

10. HMR_4398, EC 4.1.2.4
   m00640c ⇌ m01249c + m01939c

11. HMR_4404, EC 2.2.1.1
   m01761c + m01785c ⇌ m01845c + m01939c

12. HMR_4565, EC 2.2.1.2
   m01939c + m02884c ⇌ m01785c + m01845c

13. HMR_4501, EC 2.2.1.1
   m01761c + m02845c ⇌ m01939c + m02884c

14. HMR_4710, EC 5.4.2.7
   m00639c ⇌ m00640c

15. HMR_4841, EC 1.2.1.5
   m02552c + m02841c → m02039c + m02553c + m02843c

Subsystem: Pentose phosphate pathway